One subsystem of Gut microbiome atlas model msp_0277, a genome-scale metabolic model of [Eubacterium] sp. CAG:251 / [Clostridium] sp. A254.MGS-251 (metagenomic species pangenome msp_0277): 13 reactions.
The model file names no subsystems; reactions are grouped by the subsystem or pathway that their identifiers have in BiGG, VMH, KEGG or MetaCyc, so a group may be only a fragment of its pathway.

1. beta-D-Glucoside glucohydrolase, EC 3.2.1.21
   H2O + CELB -> 2 beta-D-Glucose  (cytosol)

2. 1,4-beta-D-Glucan glucohydrolase, EC 3.2.1.74, 3.2.1.21
   H2O + CELB -> 2 D-Glucose  (cytosol)

3. Amylomaltase (maltotriose), EC 2.4.1.25
   Maltose + Amylotriose <-> D-Glucose + Maltotetraose  (cytosol)

4. Amylomaltase (maltotetraose), EC 2.4.1.25
   Maltose + Maltotetraose <-> D-Glucose + Maltopentaose  (cytosol)

5. Amylomaltase (maltopentaose), EC 2.4.1.25
   Maltose + Maltopentaose <-> D-Glucose + Maltohexaose  (cytosol)

6. UDPglucuronate 4-epimerase, EC 5.1.3.6
   UDPglucuronate <-> UDPgalacturonate  (cytosol)

7. beta-D-Glucose 1-phosphate 1,6-phosphomutase, EC 5.4.2.6
   beta-D-Glucose 1-phosphate <-> beta-D-Glucose 6-phosphate  (cytosol)

8. 1,4-alpha-D-Glucan:orthophosphate alpha-D-glucosyltransferase, EC 2.4.1.1
   Phosphate + H+ + Starch <-> Glucose-1-phosphate + Amylose  (cytosol)

9. ATP:alpha-D-glucose-1-phosphate adenyltransferase, EC 2.7.7.27
   ATP + Glucose-1-phosphate <-> PPi + ADPglucose  (cytosol)

10. CTP:D-glucose-1-phosphate cytidylyltransferase, EC 2.7.7.33
   CTP + Glucose-1-phosphate <-> PPi + CDP-glucose  (cytosol)

11. D-Glucoside glucohydrolase, EC 3.2.1.21
   H2O + D-Glucoside -> D-Glucose + ROH  (cytosol)

12. 1,4-alpha-D-Glucan maltohydrolase, EC 3.2.1.2
   Starch -> 4 D-Glucose + Maltose  (cytosol)

13. alpha-D-Glucoside glucohydrolase, EC 3.2.1.20
   H2O + Maltose -> 2 D-Glucose  (cytosol)

Subsystem: Starch and sucrose metabolism